# beta-Alanine metabolism - Nostoc sp. UHCC 0702
KEGG pathway nosu00410
Organism: Nostoc sp. UHCC 0702 (Prokaryotes > Bacteria > Cyanobacteriota > Nostoc)
Derived from the reference map by orthology, which does not show that the pathway is active here.
Only part of this genome's gene assignments is listed here.
Class: Metabolism > Metabolism of other amino acids

Reactions
beta-Alanine <=> 3-Oxopropanoate. beta-Alanine + 2-Oxoglutarate <=> 3-Oxopropanoate + L-Glutamate (R00908, EC 2.6.1.19). Catalysed by 4-aminobutyrate aminotransferase: JYQ62_33420.
